Folate transport and metabolism - Nitratidesulfovibrio vulgaris Hildenborough
KEGG pathway dvu04981
Organism: Nitratidesulfovibrio vulgaris Hildenborough (Prokaryotes > Bacteria > Thermodesulfobacteriota > Nitratidesulfovibrio)
Derived from the reference map by orthology, which does not show that the pathway is active here.
Class: Organismal Systems > Digestive system

Genes:
DVU_0366: 5-formyltetrahydrofolate cyclo-ligase family protein [K01934; EC 6.3.3.2]
glyA (DVU_1203): serine hydroxymethyltransferase [K00600; EC 2.1.2.1]
DVU_1585: vitamin B12-dependent methionine synthase family protein [K00548; EC 2.1.1.13]
